# C5-Branched dibasic acid metabolism - Corynebacterium sp. NML98-0116
KEGG pathway corn00660
Organism: Corynebacterium sp. NML98-0116 (Prokaryotes > Bacteria > Actinomycetota > Corynebacterium)
Projected from a reference pathway through KEGG orthologs, so not all of it need apply to this organism.
Only part of this genome's gene assignments is listed here.
Class: Metabolism > Carbohydrate metabolism

Isoleucine biosynthesis, pyruvate => 2-oxobutanoate (module M00535, partly present)
(1) Pyruvate => (R)-2-Methylmalate. Reaction R07399.
(2) (R)-2-Methylmalate <=> 2-Methylmaleate. (R)-2-Methylmalate <=> 2-Methylmaleate + H2O (R03896, EC 4.2.1.35). Catalysed by 3-isopropylmalate/(R)-2-methylmalate dehydratase large subunit: BJP05_05690; 3-isopropylmalate/(R)-2-methylmalate dehydratase small subunit: BJP05_05685.
(3) 2-Methylmaleate <=> D-erythro-3-Methylmalate. 2-Methylmaleate + H2O <=> D-erythro-3-Methylmalate (R03898, EC 4.2.1.35). Catalysed by 3-isopropylmalate/(R)-2-methylmalate dehydratase large subunit: BJP05_05690; 3-isopropylmalate/(R)-2-methylmalate dehydratase small subunit: BJP05_05685.
(4) D-erythro-3-Methylmalate <=> 2-Oxobutanoate. 2-Oxobutanoate + CO2 + NADH + H+ <=> D-erythro-3-Methylmalate + NAD+ (R00994, EC 1.1.1.85). Catalysed by 3-isopropylmalate dehydrogenase: BJP05_05755.

Further reactions
* Pyruvate => (S)-2-Acetolactate. (S)-2-Acetolactate + CO2 <=> 2 Pyruvate (R00226, EC 2.2.1.6). Catalysed by acetolactate synthase I/II/III large subunit: BJP05_05795; acetolactate synthase I/III small subunit: BJP05_05790.
* (S)-2-Acetolactate => (R)-Acetoin. (S)-2-Acetolactate <=> (R)-Acetoin + CO2 (R02948, EC 4.1.1.5). Catalysed by acetolactate decarboxylase: BJP05_08215.
